One subsystem of blankName (saracardoso/Metabolic_Models), a genome-scale metabolic model of Homo sapiens: 61 reactions and 39 genes.

- arachidonate + 2 O2 -> prostaglandin G2 in the endoplasmic reticulum. MAR01305 (EC 1.14.99.1), encoded by PTGS2 or PTGS1. PMID 4521806, 4776443. KEGG R01590; MetaNetX MNXR124630. Closed in the default model.
- 2 H+ + prostaglandin G2 -> H2O + prostaglandin H2 in the endoplasmic reticulum. MAR01307 (EC 1.14.99.1), encoded by PTGS2 or PTGS1. PMID 4514999. MetaNetX MNXR124631. Closed in the default model.
- prostaglandin H2 -> prostaglandin I2 in the endoplasmic reticulum. MAR01308 (EC 5.3.99.4), encoded by PTGIS. PMID 15115769. Rhea 23581, 23580; KEGG R02267; MetaNetX MNXR107419. Closed in the default model.
- prostaglandin H2 -> thromboxane A2 in the endoplasmic reticulum. MAR01313 (EC 5.3.99.5), encoded by TBXAS1. PMID 7925341, 11465543. Rhea 17138, 17137; KEGG R02268; MetaNetX MNXR107420. Closed in the default model.
- H2O + thromboxane A2 -> thromboxane B2 in the endoplasmic reticulum. MAR01315, no gene assigned. KEGG R03878; MetaNetX MNXR108496. Closed in the default model.
- 6-oxo-prostaglandin F1alpha -> H2O + prostaglandin I2 in the endoplasmic reticulum. MAR01310, no gene assigned. PMID 10534257. KEGG R03521; MetaNetX MNXR103762. Closed in the default model.
- 11-dehydro-thromboxane B2 + H+ + NADH <-> NAD+ + thromboxane B2 in the cytosol. NAD Dependent 11-Hydroxythromboxane B2 Dehydrogenase, no gene assigned. Rhea 52315, 52312; KEGG R05060; MetaNetX MNXR109296.
- 6-oxo-prostaglandin E1 + H+ + NADH <-> 6-oxo-prostaglandin F1alpha + NAD+ in the cytosol. MAR01319, no gene assigned.
- 6-oxo-prostaglandin F1alpha -> H2O + prostaglandin I2 in the cytosol. MAR01318, no gene assigned. KEGG R03521; MetaNetX MNXR103762. Closed in the default model.
- 6-oxo-prostaglandin F1alpha + 2 H+ + 2 NADH <-> H2O + 2 NAD+ + prostaglandin F1alpha in the cytosol. MAR01320, no gene assigned.
- H2O + prostaglandin A2 -> prostaglandin E2 in the cytosol. MAR01321 (EC 4.2.1.-), encoded by RPP14 or SCARF2. PMID 10200320, 234423. Rhea 50539, 50536; KEGG R02583; MetaNetX MNXR107594. Closed in the default model.
- H2O + prostaglandin B2 <-> prostaglandin E2 in the cytosol. MAR01324, no gene assigned. PMID 11447235. MetaNetX MNXR103603.
- H2O + prostaglandin-PGE2-glyceryl ester <-> glycerol + H+ + prostaglandin E2 in the cytosol. MAR01341 (EC 3.1.-.-), no gene assigned. PMID 11447235.
- H2O + prostaglandin-PGE2-1-glyceryl ester <-> glycerol + H+ + prostaglandin E2 in the cytosol. MAR01342 (EC 3.1.-.-), no gene assigned. PMID 11447235. MetaNetX MNXR103601.
- H2O + prostaglandin-PGE2-3-glyceryl ester <-> glycerol + H+ + prostaglandin E2 in the cytosol. MAR01343 (EC 3.1.-.-), no gene assigned. PMID 11447235. MetaNetX MNXR103602.
- 2-arachidonoylglycerol + H2O <-> arachidonate + glycerol + H+ in the cytosol. MAR01347 (EC 3.5.1.99), encoded by FAAH. PMID 12023533, 11585048. MetaNetX MNXR103699.
- arachidonate + ethanolamine -> anandamide + H2O in the cytosol. MAR01346 (EC 3.5.1.99), encoded by FAAH. PMID 11585048, 12023533, 12060782, 11585048. KEGG R09536; MetaNetX MNXR103590.
- arachidonate + O2- -> 12-peroxy-(5Z,8Z,10E,14Z)-eicosatetraenoate + H+ in the cytosol. MAR01364, no gene assigned. PMID 2123555. Closed in the default model.
- 12-peroxy-(5Z,8Z,10E,14Z)-eicosatetraenoate + ascorbate + O2 -> 11,15-cyclo-12,14-cycloperoxy-8-hydroperoxy-(5Z,9E)-eicosadienoate + monodehydroascorbate in the cytosol. MAR01365, no gene assigned. PMID 2123555.
- 11,15-cyclo-12,14-cycloperoxy-8-hydroperoxy-(5Z,9E)-eicosadienoate + 4 H+ <-> 11,15-cyclo-8,12,14-trihydroxy-(5Z,9E)-eicosadienoic acid + H2O in the cytosol. MAR01366, no gene assigned. PMID 2123555.
- prostaglandin A2 -> prostaglandin C2 in the cytosol. MAR01322 (EC 5.3.-.-), no gene assigned. PMID 234423. Rhea 50543, 50540; KEGG R05056; MetaNetX MNXR103969. Closed in the default model.
- prostaglandin B2 -> prostaglandin C2 in the cytosol. MAR01323 (EC 5.3.3.9), no gene assigned. PMID 234423. Rhea 50547, 50544; KEGG R05057; MetaNetX MNXR103970. Closed in the default model.
- 15-keto-prostaglandin F2alpha + H+ + NADH <-> NAD+ + prostaglandin F2alpha in the cytosol. MAR01328, no gene assigned. KEGG R02683; MetaNetX MNXR107665.
- NAD+ + prostaglandin F2alpha -> H+ + NADH + prostaglandin H2 in the cytosol. MAR01325 (EC 1.1.1.188), encoded by AKR1C3. KEGG R02264; MetaNetX MNXR107416. Closed in the default model.
- prostaglandin H2 -> prostaglandin E2 in the cytosol. MAR01312 (EC 5.3.99.3), encoded by PTGES3 or PTGES2 or PTGES. PMID 10922363. Rhea 12894, 12893; KEGG R02265; MetaNetX MNXR107417. Closed in the default model.
- prostaglandin H2 -> prostaglandin D2 in the cytosol. MAR01330 (EC 5.3.99.2), encoded by PTGDS or HPGDS. Rhea 10601, 10600; KEGG R02266; MetaNetX MNXR107418. Closed in the default model.
- H+ + NADPH + prostaglandin D2 -> NADP+ + prostaglandin F2alpha in the cytosol. MAR01329 (EC 1.1.1.188), encoded by AKR1C3. Rhea 10143, 10140; KEGG R02684; MetaNetX MNXR107666. Closed in the default model.
- NADP+ + prostaglandin F2alpha -> H+ + NADPH + prostaglandin H2 in the cytosol. MAR01326 (EC 1.1.1.188), encoded by AKR1C3. PMID 12543809, 7948008. Rhea 45313, 45312; KEGG R02264; MetaNetX MNXR107416. Closed in the default model.
- NADP+ + prostaglandin F2alpha -> H+ + NADPH + prostaglandin E2 in the cytosol. MAR01327 (EC 1.1.1.184, 1.1.1.189), encoded by DHRS4 or CBR1 or CBR3 or AKR1C3. Rhea 24509, 24508; KEGG R02581; MetaNetX MNXR107593. Closed in the default model.
- 15-deoxy-PGD2 + H2O <-> prostaglandin D2 in the cytosol. MAR01334, no gene assigned. PMID 8521498, 11786541. MetaNetX MNXR103895.
- 15-dehydro-prostaglandin D2 + H+ + NADPH <-> NADP+ + prostaglandin D2 in the cytosol. MAR01336, no gene assigned. KEGG R02800; MetaNetX MNXR107732.
- 15-deoxy-delta-12,14-PGD2 + H2O <-> prostaglandin D2 in the cytosol. MAR01338, no gene assigned.
- 9-deoxy-delta12-PGD2 + H2O <-> 2 H+ + prostaglandin D2 in the cytosol. MAR01383, no gene assigned. PMID 9755286. MetaNetX MNXR103953.
- H2O + prostaglandin J2 <-> prostaglandin D2 in the endoplasmic reticulum. MAR01333, no gene assigned. PMID 9755286, 10200320, 10200320, 11786541, 8521498, 8521498, 11786541. Rhea 50559, 50556; KEGG R02801; MetaNetX MNXR103606, MNXR107733.
- delta-12-prostaglandin J2 + H2O -> prostaglandin D2 in the endoplasmic reticulum. MAR01335, no gene assigned. PMID 9755286. KEGG R02801; MetaNetX MNXR103947. Closed in the default model.
- 13,14-dihydro-15-keto-PGD2 <-> 15-dehydro-prostaglandin D2 + 2 H+ in the cytosol. MAR01337, no gene assigned.
- 12(S)-HHT + H+ + malonic-dialdehyde -> prostaglandin H2 in the cytosol. MAR01339 (EC 5.3.99.5), encoded by TBXAS1. PMID 6812567, 6440597, 11097184, 6440597. MetaNetX MNXR103501. Closed in the default model.
- 15-oxo-prostaglandin E2-glyceryl ester + H+ + NADPH <-> NADP+ + prostaglandin-PGE2-glyceryl ester in the cytosol. MAR01344 (EC 1.1.1.141), encoded by HPGD.
- H2O + prostaglandin-PGB2-glyceryl ester <-> prostaglandin-PGE2-glyceryl ester in the cytosol. MAR01345, no gene assigned. PMID 11447235. MetaNetX MNXR103604.
- 2-arachidonoylglycerol + O2 -> 12-hydroperoxyeicosatetraenoate-glyceryl-ester in the cytosol. MAR01350 (EC 1.14.99.1), encoded by PTGS2 or PTGS1. PMID 12244105. MetaNetX MNXR103599.
- GSH + prostaglandin A2 <-> S-(PGA2)-glutathione in the cytosol. MAR01370 (EC 2.5.1.18), encoded by MGST1 or GSTO2 or GSTP1 or MGST2 or GSTT2 or GSTZ1 or GSTT2B or GSTM1 or GSTM5 or GSTM3 or MGST3 or PTGES or GSTO1 or HPGDS or GSTM4 or GSTA4 or GSTA3 or GSTA5 or GSTK1 or GSTM2 or GSTA1 or GSTA2. PMID 9755286. MetaNetX MNXR103959.
- 15-deoxy-delta-12,14-PGJ2 + H2O <-> delta-12-prostaglandin J2 in the cytosol. MAR01374, no gene assigned. KEGG R07067; MetaNetX MNXR110775.
- delta-12-prostaglandin J2 <-> prostaglandin J2 in the cytosol. MAR01373, no gene assigned. KEGG R05058; MetaNetX MNXR103894.
- H2O + prostaglandin J2 -> prostaglandin D2 in the cytosol. MAR01332, no gene assigned. PMID 9755286, 10200320, 10200320, 11786541, 8521498, 8521498, 11786541. Rhea 50559, 50556; KEGG R02801; MetaNetX MNXR103606, MNXR107733. Closed in the default model.
- GSH + prostaglandin J2 <-> S-(PGJ2)-glutathione in the cytosol. MAR01367 (EC 1.1.1.188, 2.5.1.18), encoded by MGST1 or GSTO2 or GSTP1 or MGST2 or GSTT2 or GSTZ1 or GSTT2B or GSTM1 or GSTM5 or GSTM3 or MGST3 or PTGES or GSTO1 or HPGDS or GSTM4 or GSTA4 or GSTA3 or GSTA5 or AKR1C3 or GSTK1 or GSTM2 or GSTA1 or GSTA2. PMID 9755286, 9755286. MetaNetX MNXR103951.
- delta-12-prostaglandin J2 + GSH <-> S-(9-deoxy-delta9,12-PGD2)-glutathione in the cytosol. MAR01379 (EC 2.5.1.18), encoded by MGST1 or GSTO2 or GSTP1 or MGST2 or GSTT2 or GSTZ1 or GSTT2B or GSTM1 or GSTM5 or GSTM3 or MGST3 or PTGES or GSTO1 or HPGDS or GSTM4 or GSTA4 or GSTA3 or GSTA5 or GSTK1 or GSTM2 or GSTA1 or GSTA2. PMID 9755286. MetaNetX MNXR103952.
- H+ + NADPH + S-(9-deoxy-delta9,12-PGD2)-glutathione <-> NADP+ + S-(11-OH-9-deoxy-delta9,12-PGD2)-glutathione in the cytosol. MAR01382 (EC 1.1.1.188), encoded by AKR1C3. PMID 9755286. MetaNetX MNXR103954.
- 15-deoxy-prostaglandin J2 + H2O -> prostaglandin J2 in the cytosol. MAR01375, no gene assigned. PMID 10200320, 8521498, 11786541. MetaNetX MNXR103607. Closed in the default model.
- 15-deoxy-prostaglandin J2 + H2O -> delta-12-prostaglandin J2 in the cytosol. MAR01376, no gene assigned. PMID 11786541, 8521498, 11786541, 8521498. MetaNetX MNXR103896. Closed in the default model.
- 9-deoxy-delta12-PGD2 + GSH <-> S-(9-deoxy-delta12-PGD2)-glutathione in the cytosol. MAR01384 (EC 2.5.1.18), encoded by MGST1 or GSTO2 or GSTP1 or MGST2 or GSTT2 or GSTZ1 or GSTT2B or GSTM1 or GSTM5 or GSTM3 or MGST3 or PTGES or GSTO1 or HPGDS or GSTM4 or GSTA4 or GSTA3 or GSTA5 or GSTK1 or GSTM2 or GSTA1 or GSTA2. PMID 9755286. MetaNetX MNXR103950.
- H+ + NADPH + S-(9-deoxy-delta12-PGD2)-glutathione <-> NADP+ + S-(11-hydroxy-9-deoxy-delta12-PGD2)-glutathione in the cytosol. MAR01387 (EC 1.1.1.188), encoded by AKR1C3. PMID 9755286. MetaNetX MNXR103955.
- dihomo-gamma-linolenate + O2 -> 15-HpETrE in the cytosol. MAR01388 (EC 1.13.11.33), encoded by ALOX15 or ALOX15B.
- 15(S)-HETrE + H2O <-> 15-HpETrE + 2 H+ in the cytosol. MAR01389, no gene assigned. PMID 10617998, 1329675. MetaNetX MNXR103972.
- dihomo-gamma-linolenate + 2 O2 -> prostaglandin G1 in the cytosol. MAR01390 (EC 1.14.99.1), encoded by PTGS2 or PTGS1. PMID 9115911, 9732298. MetaNetX MNXR103973.
- dihomo-gamma-linolenate + 2 O2 -> prostaglandin G1 in the endoplasmic reticulum. MAR01391 (EC 1.14.99.1), encoded by PTGS2 or PTGS1. PMID 9115911, 9732298. MetaNetX MNXR103973.
- 2 H+ + prostaglandin G1 <-> H2O + prostaglandin H1 in the endoplasmic reticulum. MAR01393 (EC 1.14.99.1), encoded by PTGS2 or PTGS1.
- H2O + prostaglandin A1 <-> prostaglandin E1 in the cytosol. MAR01395 (EC 4.2.1.-), encoded by RPP14 or SCARF2. PMID 234423. Rhea 50551, 50548; MetaNetX MNXR103971.
- prostaglandin E1 <-> prostaglandin H1 in the cytosol. MAR01394 (EC 5.3.99.3), encoded by PTGES3 or PTGES2 or PTGES. PMID 9732298, 9115911. Rhea 50439, 50436; MetaNetX MNXR103985.
- GSH + prostaglandin A1 <-> S-(PGA1)-glutathione in the cytosol. MAR01398 (EC 2.5.1.18), encoded by MGST1 or GSTO2 or GSTP1 or MGST2 or GSTT2 or GSTZ1 or GSTT2B or GSTM1 or GSTM5 or GSTM3 or MGST3 or PTGES or GSTO1 or HPGDS or GSTM4 or GSTA4 or GSTA3 or GSTA5 or GSTK1 or GSTM2 or GSTA1 or GSTA2. PMID 9755286. MetaNetX MNXR103961.
- prostaglandin A1 -> prostaglandin C1 in the cytosol. MAR01401 (EC 5.3.3.9), no gene assigned. PMID 234423. Rhea 10463, 10460; KEGG R04565; MetaNetX MNXR103960. Closed in the default model.
- prostaglandin B1 -> prostaglandin C1 in the cytosol. MAR01402 (EC 5.3.3.9), no gene assigned. PMID 234423. Rhea 50555, 50552; MetaNetX MNXR103968. Closed in the default model.

Genes: PTGS2, PTGS1, PTGIS, PTGES3, PTGES2, PTGES, TBXAS1, RPP14, SCARF2, AKR1C3, DHRS4, CBR1, CBR3, PTGDS, HPGDS, HPGD, FAAH, MGST1, GSTO2, GSTP1, MGST2, GSTT2, GSTZ1, GSTT2B, GSTM1, GSTM5, GSTM3, MGST3, GSTO1, GSTM4, GSTA4, GSTA3, GSTA5, GSTK1, GSTM2, GSTA1, GSTA2, ALOX15, ALOX15B

Subsystem: Prostaglandin biosynthesis